# Biosynthesis of secondary metabolites - Sarcophilus harrisii (Tasmanian devil) (part 3 of 3)
KEGG pathway shr01110
Organism: Sarcophilus harrisii (Tasmanian devil) (Eukaryotes > Animals > Mammals > other Metatheria)
Genes are placed on KEGG's reference pathway by orthology. The organism may not use every step.

[Further reactions]
N6-(L-1,3-Dicarboxypropyl)-L-lysine <=> L-Lysine. N6-(L-1,3-Dicarboxypropyl)-L-lysine + NADP+ + H2O <=> L-Lysine + 2-Oxoglutarate + NADPH + H+ (R00716, EC 1.5.1.8). Catalysed by alpha-aminoadipic semialdehyde synthase: AASS.
L-2-Aminoadipate <=> L-2-Aminoadipate 6-semialdehyde. L-2-Aminoadipate 6-semialdehyde + NAD+ + H2O <=> L-2-Aminoadipate + NADH + H+ (R03102, EC 1.2.1.31). Catalysed by aldehyde dehydrogenase family 7 member A1: ALDH7A1.
L-2-Aminoadipate <=> L-2-Aminoadipate 6-semialdehyde. L-2-Aminoadipate 6-semialdehyde + NADP+ + H2O <=> L-2-Aminoadipate + NADPH + H+ (R03103, EC 1.2.1.31). Catalysed by aldehyde dehydrogenase family 7 member A1: ALDH7A1.
Cephalosporin C <=> (7R)-7-(5-Carboxy-5-oxopentanoyl)aminocephalosporinate. Cephalosporin C + H2O + Oxygen <=> (7R)-7-(5-Carboxy-5-oxopentanoyl)aminocephalosporinate + Ammonia + Hydrogen peroxide (R07400, EC 1.4.3.3). Catalysed by D-amino-acid oxidase: DAO (100929799).
S-Adenosyl-L-methionine <=> S-Adenosylmethioninamine. S-Adenosyl-L-methionine + H+ <=> S-Adenosylmethioninamine + CO2 (R00178, EC 4.1.1.50). Catalysed by S-adenosylmethionine decarboxylase: AMD1 (100922318).
L-Arginine <=> Urea + L-Ornithine. L-Arginine + H2O <=> L-Ornithine + Urea (R00551, EC 3.5.3.1). Catalysed by arginase: ARG2 (100921818), ARG1 (100926312).
L-Arginine <=> L-Citrulline. 2 L-Arginine + 4 Oxygen + 3 NADPH + 3 H+ <=> 2 Nitric oxide + 2 L-Citrulline + 3 NADP+ + 4 H2O (R00557, EC 1.14.13.39). Catalysed by nitric-oxide synthase, brain: NOS1 (100921140); nitric-oxide synthase, inducible: NOS2 (100927789); nitric-oxide synthase, endothelial: NOS3 (100913437).
L-Arginine <=> Agmatine. L-Arginine <=> Agmatine + CO2 (R00566, EC 4.1.1.19). Catalysed by arginine decarboxylase: AZIN2 (105749810).
Propanoyl-CoA <=> (S)-Methylmalonyl-CoA. ATP + Propanoyl-CoA + HCO3- <=> ADP + Orthophosphate + (S)-Methylmalonyl-CoA (R01859, EC 6.4.1.3). Catalysed by propionyl-CoA carboxylase alpha subunit: PCCA (100934088); propionyl-CoA carboxylase beta subunit: PCCB (100932360).
Isocitrate <=> 2-Oxoglutarate. Isocitrate + NAD+ <=> 2-Oxoglutarate + CO2 + NADH + H+ (R00709, EC 1.1.1.41). Catalysed by isocitrate dehydrogenase (NAD+): IDH3A (100926332), IDH3G (100926870), IDH3B (100927370).
Isocitrate <=> Oxalosuccinate. Isocitrate + NADP+ <=> Oxalosuccinate + NADPH + H+ (R01899, EC 1.1.1.42). Catalysed by isocitrate dehydrogenase: IDH2 (100929098), IDH1 (100933478).
Oxalosuccinate <=> 2-Oxoglutarate. Oxalosuccinate <=> 2-Oxoglutarate + CO2 (R00268, EC 1.1.1.42). Catalysed by isocitrate dehydrogenase: IDH2, IDH1.
(S)-Malate <=> Fumarate. (S)-Malate <=> Fumarate + H2O (R01082, EC 4.2.1.2). Catalysed by fumarate hydratase, class II: FH (100915344).
D-Glucose 1-phosphate <=> alpha-D-Glucose 6-phosphate (R00959, EC 5.4.2.2). Catalysed by phosphoglucomutase: PGM1 (100914385); phosphoglucomutase / phosphopentomutase: PGM2 (100934907).
alpha-D-Glucose 6-phosphate <=> beta-D-Glucose 6-phosphate (R02739, EC 5.3.1.9). Catalysed by glucose-6-phosphate isomerase: GPI (100932827).
beta-D-Glucose 6-phosphate <=> D-Glucono-1,5-lactone 6-phosphate. beta-D-Glucose 6-phosphate + NADP+ <=> D-Glucono-1,5-lactone 6-phosphate + NADPH + H+ (R02736, EC 1.1.1.363, 1.1.1.49). Catalysed by glucose-6-phosphate 1-dehydrogenase: G6PD (100926440); hexose-6-phosphate dehydrogenase: H6PD (100924302).
D-Glucono-1,5-lactone 6-phosphate <=> 6-Phospho-D-gluconate. D-Glucono-1,5-lactone 6-phosphate + H2O <=> 6-Phospho-D-gluconate (R02035, EC 3.1.1.31). Catalysed by 6-phosphogluconolactonase: PGLS (100916001); hexose-6-phosphate dehydrogenase: H6PD.
6-Phospho-D-gluconate <=> D-Ribulose 5-phosphate. 6-Phospho-D-gluconate + NADP+ <=> D-Ribulose 5-phosphate + CO2 + NADPH + H+ (R01528, EC 1.1.1.44). Catalysed by 6-phosphogluconate dehydrogenase: PGD (100920891).
6-Phospho-D-gluconate <=> D-Ribulose 5-phosphate. 6-Phospho-D-gluconate + NAD+ <=> D-Ribulose 5-phosphate + CO2 + NADH + H+ (R10221, EC 1.1.1.343). Catalysed by 6-phosphogluconate dehydrogenase: PGD.
beta-D-Glucose 6-phosphate <=> D-Glucono-1,5-lactone 6-phosphate. beta-D-Glucose 6-phosphate + NAD+ <=> D-Glucono-1,5-lactone 6-phosphate + NADH + H+ (R10907, EC 1.1.1.363). Catalysed by glucose-6-phosphate 1-dehydrogenase: G6PD.
alpha-D-Glucose 6-phosphate <=> beta-D-Fructose 6-phosphate (R02740, EC 5.3.1.9). Catalysed by glucose-6-phosphate isomerase: GPI.
alpha-D-Glucose 6-phosphate <=> D-Fructose 6-phosphate (R13199, EC 5.3.1.9). Catalysed by glucose-6-phosphate isomerase: GPI.
D-Glucose 1-phosphate <=> D-Glucose 6-phosphate (R08639, EC 5.4.2.2). Catalysed by phosphoglucomutase: PGM1.
D-Glucose 6-phosphate <=> D-Glucose. ATP + D-Glucose <=> ADP + D-Glucose 6-phosphate (R00299, EC 2.7.1.1, 2.7.1.2). Catalysed by hexokinase: HK3 (100919294), HK1 (100926799), 100930478, HKDC1 (116421983); glucokinase: GCK (100918168).
D-Glucono-1,5-lactone <=> D-Gluconic acid. D-Glucono-1,5-lactone + H2O <=> D-Gluconic acid (R01519, EC 3.1.1.17). Catalysed by gluconolactonase: 100931403, 100934869.
D-Gluconic acid <=> 6-Phospho-D-gluconate. ATP + D-Gluconic acid <=> ADP + 6-Phospho-D-gluconate (R01737, EC 2.7.1.12). Catalysed by gluconokinase: IDNK (100928360).
D-Glucose 6-phosphate <=> D-Glucose. D-Glucose 6-phosphate + H2O <=> D-Glucose + Orthophosphate (R00303, EC 3.1.3.9). Catalysed by glucose-6-phosphatase: G6PC1 (100916128), G6PC2 (100925165), G6PC3 (100930187).
D-Glucose 6-phosphate <=> D-Fructose 6-phosphate (R00771, EC 5.3.1.9). Catalysed by glucose-6-phosphate isomerase: GPI.
D-Glucose 6-phosphate <=> 1D-myo-Inositol 3-phosphate (R07324, EC 5.5.1.4). Catalysed by myo-inositol-1-phosphate synthase: ISYNA1 (100932500).
1D-myo-Inositol 3-phosphate <=> myo-Inositol. 1D-myo-Inositol 3-phosphate + H2O <=> myo-Inositol + Orthophosphate (R01187, EC 3.1.3.25). Catalysed by myo-inositol-1(or 4)-monophosphatase: IMPA1 (100920520), IMPA2 (100932166).
Starch <=> D-Glucose 1-phosphate. Starch + Orthophosphate <=> Amylose + D-Glucose 1-phosphate (R02111, EC 2.4.1.1). Catalysed by glycogen phosphorylase: PYGM (100915891), PYGL (100927566), PYGB (100934831); glycogen debranching enzyme: AGL (100934625).
Starch <=> Maltose + Dextrin. Starch <=> Dextrin + Maltose (R02112, EC 3.2.1.1). Catalysed by alpha-amylase: 100917086.
Maltodextrin <=> Maltose. Maltodextrin + H2O <=> Maltose (R11262, EC 3.2.1.1). Catalysed by alpha-amylase: 100917086.
alpha,alpha-Trehalose <=> D-Glucose. alpha,alpha-Trehalose + H2O <=> 2 D-Glucose (R00010, EC 3.2.1.28). Catalysed by alpha,alpha-trehalase: TREH (100923500).
Succinate <=> Succinyl-CoA. GTP + Succinate + CoA <=> GDP + Orthophosphate + Succinyl-CoA (R00432, EC 6.2.1.4). Catalysed by succinyl-CoA synthetase alpha subunit: SUCLG1 (100923653); succinyl-CoA synthetase beta subunit: SUCLA2 (100915499), SUCLG2 (100930947).
Succinate <=> Succinyl-CoA. ITP + Succinate + CoA <=> IDP + Orthophosphate + Succinyl-CoA (R00727, EC 6.2.1.4). Catalysed by succinyl-CoA synthetase alpha subunit: SUCLG1; succinyl-CoA synthetase beta subunit: SUCLA2, SUCLG2.
Succinate <=> Fumarate. Quinone + Succinate <=> Hydroquinone + Fumarate (R02164, EC 1.3.5.1). Catalysed by succinate dehydrogenase (ubiquinone) flavoprotein subunit: SDHA (100931806); succinate dehydrogenase (ubiquinone) iron-sulfur subunit: SDHB (100924299); succinate dehydrogenase (ubiquinone) cytochrome b560 subunit: SDHC (100918297); succinate dehydrogenase (ubiquinone) membrane anchor subunit: SDHD (100916627).
L-Threonine <=> 2-Oxobutanoate. L-Threonine <=> 2-Oxobutanoate + Ammonia (R00996, EC 4.3.1.19). Catalysed by threonine dehydratase: 100920518; L-serine/L-threonine ammonia-lyase: SDSL, SDS.
Fe-coproporphyrin III <=> Coproporphyrin III. Fe-coproporphyrin III + 2 H+ <=> Coproporphyrin III + Fe2+ (R11329, EC 4.99.1.9). Catalysed by protoporphyrin/coproporphyrin ferrochelatase: FECH.
Aminofructose 6-phosphate <=> Iminoerythrose 4-phosphate. Aminofructose 6-phosphate + D-Ribose 5-phosphate <=> Iminoerythrose 4-phosphate + Sedoheptulose 7-phosphate (R06590, EC 2.2.1.1). Catalysed by transketolase: TKT, TKTL1.
Cadaverine <=> 5-Aminopentanal. Cadaverine + H2O + Oxygen <=> 5-Aminopentanal + Ammonia + Hydrogen peroxide (R06740, EC 1.4.3.21). Catalysed by primary-amine oxidase: 100916389, 100931056.
AMP <=> ADP. ADP + H2O <=> AMP + Orthophosphate (R00122, EC 3.6.1.5). Catalysed by apyrase: ENTPD1, ENTPD8, ENTPD3, 100932670.
AMP <=> ADP. ATP + AMP <=> 2 ADP (R00127, EC 2.7.4.3). Catalysed by adenylate kinase: 100915270, AK4 (100916727), AK8 (100917900), AK5 (100919607), AK7 (100924618), AK1 (100928249), AK2 (100929821); adenylate kinase: AK6 (100917822); adenylate/nucleoside-diphosphate kinase: AK9.
AMP <=> IMP. AMP + H2O <=> IMP + Ammonia (R00181, EC 3.5.4.6). Catalysed by AMP deaminase: AMPD3 (100917973), AMPD1 (100926149), AMPD2 (100929243).
IMP <=> 1-(5'-Phosphoribosyl)-5-formamido-4-imidazolecarboxamide. IMP + H2O <=> 1-(5'-Phosphoribosyl)-5-formamido-4-imidazolecarboxamide (R01127, EC 3.5.4.10). Catalysed by phosphoribosylaminoimidazolecarboxamide formyltransferase / IMP cyclohydrolase: ATIC (100928290).
IMP <=> Xanthosine 5'-phosphate. IMP + NAD+ + H2O <=> Xanthosine 5'-phosphate + NADH + H+ (R01130, EC 1.1.1.205). Catalysed by IMP dehydrogenase: IMPDH2 (100930685), IMPDH1 (100931512).
Xanthosine 5'-phosphate <=> Xanthine. Xanthosine 5'-phosphate + Diphosphate <=> Xanthine + 5-Phospho-alpha-D-ribose 1-diphosphate (R02142, EC 2.4.2.8). Catalysed by hypoxanthine phosphoribosyltransferase: HPRT1 (100926606), 100932781.
Xanthosine 5'-phosphate <=> Xanthosine. Xanthosine 5'-phosphate + H2O <=> Xanthosine + Orthophosphate (R02719, EC 3.1.3.5). Catalysed by 5'-nucleotidase: NT5C2 (100915711), NT5C1A (100916551), 100920609, NT5C (100920735), NT5DC4 (100921829), NT5C1B (100926533), NT5M (100934587); 5'-nucleotidase: NT5E (100914136).
Xanthosine <=> Xanthine. Xanthosine + Orthophosphate <=> Xanthine + alpha-D-Ribose 1-phosphate (R02297, EC 2.4.2.1). Catalysed by purine-nucleoside phosphorylase: PNP (100931459).
AMP <=> ADP. Nucleoside triphosphate + AMP <=> NDP + ADP (R00333, EC 2.7.4.10). Catalysed by nucleoside-triphosphate--adenylate kinase: AK3 (100926548).
L-Asparagine <=> L-Aspartate. L-Asparagine + H2O <=> L-Aspartate + Ammonia (R00485, EC 3.5.1.1). Catalysed by L-asparaginase / beta-aspartyl-peptidase: ASRGL1 (100928751).
Sulfate <=> Adenylyl sulfate. ATP + Sulfate <=> Diphosphate + Adenylyl sulfate (R00529, EC 2.7.7.4). Catalysed by 3'-phosphoadenosine 5'-phosphosulfate synthase: PAPSS2 (100927713), PAPSS1 (100933857).
L-Asparagine <=> L-Aspartate. ATP + L-Aspartate + L-Glutamine + H2O <=> AMP + Diphosphate + L-Asparagine + L-Glutamate (R00578, EC 6.3.5.4). Catalysed by asparagine synthase (glutamine-hydrolysing): ASNS (100934204).
N-Acetylornithine <=> L-Ornithine. N-Acetylornithine + H2O <=> Acetate + L-Ornithine (R00669, EC 3.5.1.14). Catalysed by aminoacylase: ACY1 (100934680).
(S)-Lactate <=> Pyruvate. (S)-Lactate + NAD+ <=> Pyruvate + NADH + H+ (R00703, EC 1.1.1.27). Catalysed by L-lactate dehydrogenase: LDHA (100914404), LDHB (100921712), 100922669, 100922932.
Ethanol <=> Acetaldehyde. Ethanol + NADP+ <=> Acetaldehyde + NADPH + H+ (R00746, EC 1.1.1.2). Catalysed by alcohol dehydrogenase (NADP+): AKR1A1 (100933920).
Ethanol <=> Acetaldehyde. Ethanol + NAD+ <=> Acetaldehyde + NADH + H+ (R00754, EC 1.1.1.1). Catalysed by S-(hydroxymethyl)glutathione dehydrogenase / alcohol dehydrogenase: 100921013; alcohol dehydrogenase 1/7: 100920753, 100926600, 100927969, 100928233.
5-Phosphoribosylamine <=> 5-Phospho-alpha-D-ribose 1-diphosphate. 5-Phosphoribosylamine + Diphosphate + L-Glutamate <=> L-Glutamine + 5-Phospho-alpha-D-ribose 1-diphosphate + H2O (R01072, EC 2.4.2.14). Catalysed by amidophosphoribosyltransferase: PPAT (100923283).
L-Leucine <=> 4-Methyl-2-oxopentanoate. L-Leucine + 2-Oxoglutarate <=> 4-Methyl-2-oxopentanoate + L-Glutamate (R01090, EC 2.6.1.42). Catalysed by branched-chain amino acid aminotransferase: BCAT1, BCAT2.
Butanoyl-CoA <=> Crotonoyl-CoA. Butanoyl-CoA + FAD <=> FADH2 + Crotonoyl-CoA (R01175, EC 1.3.3.6, 1.3.8.1, 1.3.8.7). Catalysed by acyl-CoA oxidase: 100926515, 100926778, ACOX1; butyryl-CoA dehydrogenase: ACADS (100917746); acyl-CoA dehydrogenase: ACADM (100927873); short-chain 2-methylacyl-CoA dehydrogenase: ACADSB (100925751).
alpha-D-Glucose <=> beta-D-Glucose (R01602, EC 5.1.3.3). Catalysed by aldose 1-epimerase: GALM (100931715).
beta-D-Glucose <=> beta-D-Glucose 6-phosphate. ATP + beta-D-Glucose <=> ADP + beta-D-Glucose 6-phosphate (R01600, EC 2.7.1.1, 2.7.1.2). Catalysed by hexokinase: HK3, HK1, 100930478, HKDC1; glucokinase: GCK.
beta-D-Glucose <=> beta-D-Glucose 6-phosphate. beta-D-Glucose + ADP <=> beta-D-Glucose 6-phosphate + AMP (R09086, EC 2.7.1.147). Catalysed by ADP-dependent glucokinase: ADPGK (100921460).
alpha-D-Glucose <=> alpha-D-Glucose 6-phosphate. ATP + alpha-D-Glucose <=> ADP + alpha-D-Glucose 6-phosphate (R01786, EC 2.7.1.1, 2.7.1.2). Catalysed by hexokinase: HK3, HK1, 100930478, HKDC1; glucokinase: GCK.
(S)-3-Hydroxybutanoyl-CoA <=> Acetoacetyl-CoA. (S)-3-Hydroxybutanoyl-CoA + NAD+ <=> Acetoacetyl-CoA + NADH + H+ (R01975, EC 1.1.1.35). Catalysed by 3-hydroxyacyl-CoA dehydrogenase: HADH (100933168); enoyl-CoA hydratase / 3-hydroxyacyl-CoA dehydrogenase / 3,2-trans-enoyl-CoA isomerase: EHHADH (100913272).
2-Hexaprenyl-3-methyl-5-hydroxy-6-methoxy-1,4-benzoquinone <=> Ubiquinone-6. 2-Hexaprenyl-3-methyl-5-hydroxy-6-methoxy-1,4-benzoquinone + S-Adenosyl-L-methionine <=> Ubiquinone-6 + S-Adenosyl-L-homocysteine (R02175, EC 2.1.1.64). Catalysed by polyprenyldihydroxybenzoate methyltransferase / 3-demethylubiquinol 3-O-methyltransferase: COQ3.
Bilirubin <=> Bilirubin beta-diglucuronide. 2 UDP-glucuronate + Bilirubin <=> 2 UDP + Bilirubin beta-diglucuronide (R02389, EC 2.4.1.17). Catalysed by glucuronosyltransferase: 100914496, 100916465, 100919527.
Bilirubin beta-diglucuronide <=> D-Urobilinogen. Bilirubin beta-diglucuronide + 2 H2O + 3 Reduced acceptor <=> D-Urobilinogen + 2 D-Glucuronate + 3 Acceptor (R04979, EC 3.2.1.31). Catalysed by beta-glucuronidase: GUSB (100915951).
Bilirubin <=> Biliverdin. Bilirubin + NAD+ <=> Biliverdin + NADH + H+ (R02391, EC 1.3.1.24). Catalysed by biliverdin reductase: BLVRA (100915926); biliverdin reductase / flavin reductase: BLVRB (100930351).
Bilirubin <=> Biliverdin. Bilirubin + NADP+ <=> Biliverdin + NADPH + H+ (R02393, EC 1.3.1.24). Catalysed by biliverdin reductase: BLVRA; biliverdin reductase / flavin reductase: BLVRB.
Prunasin <=> Mandelonitrile. Prunasin + H2O <=> Mandelonitrile + D-Glucose (R02558, EC 3.2.1.21). Catalysed by beta-glucosidase: 100932649.
Long-chain acyl-CoA <=> Long-chain fatty acid. Long-chain acyl-CoA + H2O <=> Long-chain fatty acid + CoA (R09450, EC 3.1.2.2). Catalysed by acyl-coenzyme A thioesterase 1/2/4: 100913369; acyl-coenzyme A thioesterase 7: ACOT7 (100918199); acyl-coenzyme A thioesterase THEM5: THEM5 (100923968).
Long-chain acyl-CoA <=> Long-chain alcohol. Long-chain acyl-CoA + 2 NADPH + 2 H+ <=> Long-chain alcohol + 2 NADP+ + CoA (R10104, EC 1.2.1.84). Catalysed by alcohol-forming fatty acyl-CoA reductase: FAR2 (100916924), FAR1 (100920845).
Prunasin <=> Amygdalin. Prunasin + D-Glucose <=> Amygdalin + H2O (R02985, EC 3.2.1.21). Catalysed by beta-glucosidase: 100932649.
(S)-3-Hydroxybutanoyl-CoA <=> Crotonoyl-CoA. (S)-3-Hydroxybutanoyl-CoA <=> Crotonoyl-CoA + H2O (R03026, EC 4.2.1.17). Catalysed by enoyl-CoA hydratase: ECHS1 (100934811); enoyl-CoA hydratase / 3-hydroxyacyl-CoA dehydrogenase / 3,2-trans-enoyl-CoA isomerase: EHHADH; enoyl-CoA hydratase / long-chain 3-hydroxyacyl-CoA dehydrogenase: HADHA (100928252).
(S)-2-Methylbutanoyl-CoA <=> 2-Methylbut-2-enoyl-CoA. (S)-2-Methylbutanoyl-CoA + Acceptor <=> 2-Methylbut-2-enoyl-CoA + Reduced acceptor (R03172, EC 1.3.8.1, 1.3.8.5, 1.3.8.7). Catalysed by butyryl-CoA dehydrogenase: ACADS; acyl-CoA dehydrogenase: ACADM; short-chain 2-methylacyl-CoA dehydrogenase: ACADSB.
Links (S)-2-Methylbutanoyl-CoA and CoA. (S)-2-Methylbutanoyl-CoA + Enzyme N6-(dihydrolipoyl)lysine <=> CoA + [Dihydrolipoyllysine-residue (2-methylpropanoyl)transferase] S-(2-methylbutanoyl)dihydrolipoyllysine (R03174, EC 2.3.1.168). Catalysed by 2-oxoisovalerate dehydrogenase E2 component (dihydrolipoyl transacylase): DBT (100931773).
Lathosterol <=> 5alpha-Cholest-8-en-3beta-ol (R03353, EC 5.3.3.5). Catalysed by cholestenol Delta-isomerase: EBP.
Calcidiol <=> Vitamin D3. Calcidiol + [Oxidized NADPH---hemoprotein reductase] + H2O <=> Vitamin D3 + [Reduced NADPH---hemoprotein reductase] + Oxygen (R03611, EC 1.14.14.24). Catalysed by vitamin D 25-hydroxylase: 100934288.
5-Phosphoribosylamine <=> 5'-Phosphoribosylglycinamide. ATP + 5-Phosphoribosylamine + Glycine <=> ADP + Orthophosphate + 5'-Phosphoribosylglycinamide (R04144, EC 6.3.4.13). Catalysed by phosphoribosylamine--glycine ligase / phosphoribosylglycinamide formyltransferase / phosphoribosylformylglycinamidine cyclo-ligase: GART (100925249).
5'-Phosphoribosylglycinamide <=> 5'-Phosphoribosyl-N-formylglycinamide. 10-Formyltetrahydrofolate + 5'-Phosphoribosylglycinamide <=> Tetrahydrofolate + 5'-Phosphoribosyl-N-formylglycinamide (R04325, EC 2.1.2.2). Catalysed by phosphoribosylamine--glycine ligase / phosphoribosylglycinamide formyltransferase / phosphoribosylformylglycinamidine cyclo-ligase: GART.
5'-Phosphoribosyl-N-formylglycinamide <=> 2-(Formamido)-N1-(5'-phosphoribosyl)acetamidine. ATP + 5'-Phosphoribosyl-N-formylglycinamide + L-Glutamine + H2O <=> ADP + Orthophosphate + 2-(Formamido)-N1-(5'-phosphoribosyl)acetamidine + L-Glutamate (R04463, EC 6.3.5.3). Catalysed by phosphoribosylformylglycinamidine synthase: PFAS (100933741).
2-(Formamido)-N1-(5'-phosphoribosyl)acetamidine <=> Aminoimidazole ribotide. ATP + 2-(Formamido)-N1-(5'-phosphoribosyl)acetamidine <=> ADP + Orthophosphate + Aminoimidazole ribotide (R04208, EC 6.3.3.1). Catalysed by phosphoribosylamine--glycine ligase / phosphoribosylglycinamide formyltransferase / phosphoribosylformylglycinamidine cyclo-ligase: GART.
1-(5-Phospho-D-ribosyl)-5-amino-4-imidazolecarboxylate <=> Aminoimidazole ribotide. 1-(5-Phospho-D-ribosyl)-5-amino-4-imidazolecarboxylate <=> Aminoimidazole ribotide + CO2 (R04209, EC 4.1.1.21). Catalysed by phosphoribosylaminoimidazole carboxylase / phosphoribosylaminoimidazole-succinocarboxamide synthase: PAICS (100923019).
1-(5-Phospho-D-ribosyl)-5-amino-4-imidazolecarboxylate <=> 1-(5'-Phosphoribosyl)-5-amino-4-(N-succinocarboxamide)-imidazole. ATP + 1-(5-Phospho-D-ribosyl)-5-amino-4-imidazolecarboxylate + L-Aspartate <=> ADP + Orthophosphate + 1-(5'-Phosphoribosyl)-5-amino-4-(N-succinocarboxamide)-imidazole (R04591, EC 6.3.2.6). Catalysed by phosphoribosylaminoimidazole carboxylase / phosphoribosylaminoimidazole-succinocarboxamide synthase: PAICS.
1-(5'-Phosphoribosyl)-5-amino-4-(N-succinocarboxamide)-imidazole <=> 1-(5'-Phosphoribosyl)-5-amino-4-imidazolecarboxamide. 1-(5'-Phosphoribosyl)-5-amino-4-(N-succinocarboxamide)-imidazole <=> Fumarate + 1-(5'-Phosphoribosyl)-5-amino-4-imidazolecarboxamide (R04559, EC 4.3.2.2). Catalysed by adenylosuccinate lyase: ADSL (100915524).
1-(5'-Phosphoribosyl)-5-amino-4-imidazolecarboxamide <=> 1-(5'-Phosphoribosyl)-5-formamido-4-imidazolecarboxamide. 10-Formyltetrahydrofolate + 1-(5'-Phosphoribosyl)-5-amino-4-imidazolecarboxamide <=> Tetrahydrofolate + 1-(5'-Phosphoribosyl)-5-formamido-4-imidazolecarboxamide (R04560, EC 2.1.2.3). Catalysed by phosphoribosylaminoimidazolecarboxamide formyltransferase / IMP cyclohydrolase: ATIC.
(2S,3S)-3-Hydroxy-2-methylbutanoyl-CoA <=> 2-Methylacetoacetyl-CoA. (2S,3S)-3-Hydroxy-2-methylbutanoyl-CoA + NAD+ <=> 2-Methylacetoacetyl-CoA + NADH + H+ (R04203, EC 1.1.1.178, 1.1.1.35). Catalysed by 3-hydroxyacyl-CoA dehydrogenase: HADH; enoyl-CoA hydratase / 3-hydroxyacyl-CoA dehydrogenase / 3,2-trans-enoyl-CoA isomerase: EHHADH; 3-hydroxyacyl-CoA dehydrogenase / 3-hydroxy-2-methylbutyryl-CoA dehydrogenase: HSD17B10 (100918332).
(2S,3S)-3-Hydroxy-2-methylbutanoyl-CoA <=> 2-Methylbut-2-enoyl-CoA. (2S,3S)-3-Hydroxy-2-methylbutanoyl-CoA <=> 2-Methylbut-2-enoyl-CoA + H2O (R04204, EC 4.2.1.17). Catalysed by enoyl-CoA hydratase: ECHS1; enoyl-CoA hydratase / 3-hydroxyacyl-CoA dehydrogenase / 3,2-trans-enoyl-CoA isomerase: EHHADH; enoyl-CoA hydratase / long-chain 3-hydroxyacyl-CoA dehydrogenase: HADHA.
Lathosterol <=> 7-Dehydrocholesterol. Lathosterol + 2 Ferrocytochrome b5 + Oxygen + 2 H+ <=> 7-Dehydrocholesterol + 2 Ferricytochrome b5 + 2 H2O (R07215, EC 1.14.19.20). Catalysed by Delta7-sterol 5-desaturase: SC5D, 116419258.
1,7-Dimethylxanthine <=> Caffeine. Caffeine + NADPH + Oxygen + H+ <=> 1,7-Dimethylxanthine + NADP+ + Formaldehyde + H2O (R07939, EC 1.14.14.1). Catalysed by cytochrome P450 family 1 subfamily A2: 116421952.
1,7-Dimethylxanthine <=> 5-Acetylamino-6-formylamino-3-methyluracil (R07940, EC 2.3.1.5). Catalysed by arylamine N-acetyltransferase: 100919466.
1,7-Dimethylxanthine <=> 1,7-Dimethyluric acid. 1,7-Dimethylxanthine + Oxygen + H2O <=> 1,7-Dimethyluric acid + Hydrogen peroxide (R07977, EC 1.17.3.2). Catalysed by xanthine dehydrogenase/oxidase: XDH (100933358).
alpha-D-Glucose <=> alpha-D-Glucose 6-phosphate. alpha-D-Glucose + ADP <=> alpha-D-Glucose 6-phosphate + AMP (R09085, EC 2.7.1.147). Catalysed by ADP-dependent glucokinase: ADPGK.
Very-long-chain (3R)-3-hydroxyacyl-CoA <=> Very-long-chain 3-oxoacyl-CoA. Very-long-chain (3R)-3-hydroxyacyl-CoA + NADP+ <=> Very-long-chain 3-oxoacyl-CoA + NADPH + H+ (R10826, EC 1.1.1.330). Catalysed by 17beta-estradiol 17-dehydrogenase / very-long-chain 3-oxoacyl-CoA reductase: HSD17B12 (100917982), 100923950.
Very-long-chain (3R)-3-hydroxyacyl-CoA <=> Very-long-chain trans-2,3-dehydroacyl-CoA. Very-long-chain (3R)-3-hydroxyacyl-CoA <=> Very-long-chain trans-2,3-dehydroacyl-CoA + H2O (R10827, EC 4.2.1.134). Catalysed by very-long-chain (3R)-3-hydroxyacyl-CoA dehydratase: HACD4 (100917310), HACD3 (100919102), HACD1 (100932461).
Very-long-chain trans-2,3-dehydroacyl-CoA <=> Very-long-chain acyl-CoA. Very-long-chain acyl-CoA + NADP+ <=> Very-long-chain trans-2,3-dehydroacyl-CoA + NADPH + H+ (R10828, EC 1.3.1.93). Catalysed by very-long-chain enoyl-CoA reductase: TECR (100914010), 116423386.
UDP-glucose <=> D-Glucose 1-phosphate. UDP-glucose + H2O <=> UMP + D-Glucose 1-phosphate (R00287, EC 3.6.1.9). Catalysed by ectonucleotide pyrophosphatase/phosphodiesterase family member 1/3: ENPP3 (100927611), ENPP1 (100928132).
UDP-glucose <=> D-Glucose 1-phosphate. UTP + D-Glucose 1-phosphate <=> Diphosphate + UDP-glucose (R00289, EC 2.7.7.9). Catalysed by UTP--glucose-1-phosphate uridylyltransferase: UGP2 (100924614).
UDP-glucose <=> Amylose. UDP-glucose + Amylose <=> UDP + Amylose (R00292, EC 2.4.1.11). Catalysed by glycogen synthase: GYS2 (100918400), GYS1 (100920298); glycogenin: GYG1 (100926747), GYG2 (100931311).
D-Fructose <=> D-Fructose 6-phosphate. ATP + D-Fructose <=> ADP + D-Fructose 6-phosphate (R00760, EC 2.7.1.1). Catalysed by hexokinase: HK3, HK1, 100930478, HKDC1.
Sucrose <=> D-Fructose. Sucrose + H2O <=> D-Fructose + D-Glucose (R00801, EC 3.2.1.10, 3.2.1.20, 3.2.1.48). Catalysed by sucrase-isomaltase: SI (100932100); maltase-glucoamylase: MGAM (100935157), 105750789; lysosomal alpha-glucosidase: GAA (100914209), 100933026; neutral alpha-glucosidase C: GANC (100918418).
(S)-3-Methyl-2-oxopentanoic acid + Enzyme N6-(lipoyl)lysine <=> [Dihydrolipoyllysine-residue (2-methylpropanoyl)transferase] S-(2-methylbutanoyl)dihydrolipoyllysine + CO2 (R04225, EC 1.2.4.4). Catalysed by 2-oxoisovalerate dehydrogenase E1 component subunit beta: BCKDHB (100929078).
Episterol + 2 Ferrocytochrome b5 + Oxygen + 2 H+ <=> 5,7,24(28)-Ergostatrienol + 2 Ferricytochrome b5 + 2 H2O (R07505). Catalysed by Delta7-sterol 5-desaturase: SC5D, 116419258.
Enzyme N6-(dihydrolipoyl)lysine + NAD+ <=> Enzyme N6-(lipoyl)lysine + NADH + H+ (R07618, EC 1.8.1.4). Catalysed by dihydrolipoyl dehydrogenase: DLD.

[Other genes on the map]
PDHX (100929357): pyruvate dehydrogenase protein X component, mitochondrial [K13997]
100915643: inositol monophosphatase 3 [K15759; EC 3.1.3.7]
BPNT2 (100927137): Golgi-resident adenosine 3',5'-bisphosphate 3'-phosphatase [K15759; EC 3.1.3.7]

[Modules complete in this genome]
C10-C20 isoprenoid biosynthesis, non-plant eukaryotes (M00367)
C5 isoprenoid biosynthesis, mevalonate pathway (M00095)
